Cardiolipin Biosynthesis CL(16:0/16:1(9Z)/20:4(5Z,8Z,11Z,14Z)/16:1(9Z)) (SMP0027088, PW027965)

Organism: Homo sapiens
Category: Metabolic

Description:
Cardiolipin (CL) is an important component of the inner mitochondrial membrane where it constitutes about 20% of the total lipid composition. It is essential for the optimal function of numerous enzymes that are involved in mitochondrial energy metabolism. (Wikipedia) Cardiolipin biosynthesis occurs mainly in the mitochondria, but there also exists an alternative synthesis route for CDP-diacylglycerol that takes place in the endoplasmic reticulum. This second route may supplement this pathway. All membrane-localized enzymes are coloured dark green in the image. First, dihydroxyacetone phosphate (or glycerone phosphate) from glycolysis is used by the cytosolic enzyme glycerol-3-phosphate dehydrogenase [NAD(+)] to synthesize sn-glycerol 3-phosphate. Second, the mitochondrial outer membrane enzyme glycerol-3-phosphate acyltransferase esterifies an acyl-group to the sn-1 position of sn-glycerol 3-phosphate to form 1-acyl-sn-glycerol 3-phosphate (lysophosphatidic acid or LPA). Third, the enzyme 1-acyl-sn-glycerol-3-phosphate acyltransferase converts LPA into phosphatidic acid (PA or 1,2-diacyl-sn-glycerol 3-phosphate) by esterifying an acyl-group to the sn-2 position of the glycerol backbone. PA is then transferred to the inner mitochondrial membrane to continue cardiolipin synthesis. Fourth, magnesium-dependent phosphatidate cytidylyltransferase catalyzes the conversion of PA into CDP-diacylglycerol. Fifth, CDP-diacylglycerol--glycerol-3-phosphate 3-phosphatidyltransferase synthesizes phosphatidylglycerophosphate (PGP). Sixth, phosphatidylglycerophosphatase and protein-tyrosine phosphatase dephosphorylates PGP to form phosphatidylglycerol (PG). Last, cardiolipin synthase catalyzes the synthesis of cardiolipin by transferring a phosphatidyl group from a second CDP-diacylglycerol to PG. It requires a divalent metal cation cofactor.

Steps:
1. NADH + Dihydroxyacetone phosphate + Hydrogen Ion => NAD + Glycerol 3-phosphate; catalyst: Glycerol-3-phosphate dehydrogenase [NAD(+)], cytoplasmic (GPD1)
2. Palmityl-CoA + Glycerol 3-phosphate => Coenzyme A + LPA(16:0/0:0); catalyst: Glycerol-3-phosphate acyltransferase 1, mitochondrial (GPAM)
3. LPA(16:0/0:0) + Palmitoleyl-CoA => Coenzyme A + PA(16:0/16:1(9Z)); catalyst: 1-acyl-sn-glycerol-3-phosphate acyltransferase epsilon (AGPAT5)
4. Cytidine triphosphate + PA(16:0/16:1(9Z)) => CDP-DG(16:0/16:1(9Z)) + Pyrophosphate; catalyst: Phosphatidate cytidylyltransferase 2 (CDS2); EC 2.7.7.41
5. CDP-DG(16:0/16:1(9Z)) + Glycerol 3-phosphate => PGP(16:0/16:1(9Z)) + Cytidine monophosphate; catalyst: CDP-diacylglycerol--glycerol-3-phosphate 3-phosphatidyltransferase, mitochondrial (PGS1); EC 2.7.8.5
6. PGP(16:0/16:1(9Z)) + Water => PG(16:0/16:1(9Z)) + Phosphate; catalyst: Phosphatidylglycerophosphatase and protein-tyrosine phosphatase 1 (PTPMT1)
7. PG(16:0/16:1(9Z)) + CDP-DG(20:4(5Z,8Z,11Z,14Z)/16:1(9Z)) => Cytidine monophosphate + CL(16:0/16:1(9Z)/20:4(5Z,8Z,11Z,14Z)/16:1(9Z)); catalyst: Cardiolipin synthase (CRLS1)

Linked pathways:
Glycolysis via Dihydroxyacetone phosphate

Proteins:
Phosphatidate cytidylyltransferase 2 (CDS2, O95674); Cardiolipin synthase (CRLS1, Q9UJA2); CDP-diacylglycerol--glycerol-3-phosphate 3-phosphatidyltransferase, mitochondrial (PGS1, Q32NB8); Glycerol-3-phosphate acyltransferase 1, mitochondrial (GPAM, Q9HCL2); Glycerol-3-phosphate dehydrogenase [NAD(+)], cytoplasmic (GPD1, P21695); Phosphatidylglycerophosphatase and protein-tyrosine phosphatase 1 (PTPMT1, Q8WUK0); 1-acyl-sn-glycerol-3-phosphate acyltransferase epsilon (AGPAT5, Q9NUQ2)

Metabolites:
CDP-DG(16:0/16:1(9Z)); CDP-DG(20:4(5Z,8Z,11Z,14Z)/16:1(9Z)); CL(16:0/16:1(9Z)/20:4(5Z,8Z,11Z,14Z)/16:1(9Z)); Coenzyme A; Cytidine monophosphate; Cytidine triphosphate; Dihydroxyacetone phosphate; Glycerol 3-phosphate; Hydrogen Ion; LPA(16:0/0:0); NAD; NADH; PA(16:0/16:1(9Z)); PG(16:0/16:1(9Z)); PGP(16:0/16:1(9Z)); Palmitoleyl-CoA; Palmityl-CoA; Phosphate; Pyrophosphate; Water

References:
PMID 16678169, PMID 21173190, PMID 22409430, PMID 18238778, PMID 16460752, PMID 24549054, PMID 7772607, PMID 14702039, PMID 17974005